# Pinene, camphor and geraniol degradation - Proteus sp. NMG38-2
KEGG pathway pron00907
Organism: Proteus sp. NMG38-2 (Prokaryotes > Bacteria > Enterobacteria > Proteus)
Projected from a reference pathway through KEGG orthologs, so not all of it need apply to this organism.
Only part of this genome's gene assignments is listed here.
Class: Metabolism > Metabolism of terpenoids and polyketides

Reactions
* 7-Methyl-3-oxo-6-octenoyl-CoA => 5-Methylhex-4-enoyl-CoA. 7-Methyl-3-oxo-6-octenoyl-CoA + CoA <=> 5-Methylhex-4-enoyl-CoA + Acetyl-CoA (R08091, EC 2.3.1.16). Catalysed by acetyl-CoA acyltransferase: fadA (LG402_02145), fadI (LG402_13505).
* (2E)-5-Methylhexa-2,4-dienoyl-CoA => 3-Hydroxy-5-methylhex-4-enoyl-CoA. (2E)-5-Methylhexa-2,4-dienoyl-CoA + H2O <=> 3-Hydroxy-5-methylhex-4-enoyl-CoA (R08093, EC 4.2.1.17). Catalysed by 3-hydroxyacyl-CoA dehydrogenase / enoyl-CoA hydratase / 3-hydroxybutyryl-CoA epimerase: fadJ (LG402_13500); 3-hydroxyacyl-CoA dehydrogenase / enoyl-CoA hydratase / 3-hydroxybutyryl-CoA epimerase / enoyl-CoA isomerase: fadB (LG402_02150).
* 3-Hydroxy-5-methylhex-4-enoyl-CoA => 5-Methyl-3-oxo-4-hexenoyl-CoA. 3-Hydroxy-5-methylhex-4-enoyl-CoA + NAD+ <=> 5-Methyl-3-oxo-4-hexenoyl-CoA + NADH + H+ (R08094, EC 1.1.1.35). Catalysed by 3-hydroxyacyl-CoA dehydrogenase / enoyl-CoA hydratase / 3-hydroxybutyryl-CoA epimerase: fadJ; 3-hydroxyacyl-CoA dehydrogenase / enoyl-CoA hydratase / 3-hydroxybutyryl-CoA epimerase / enoyl-CoA isomerase: fadB.
* 5-Methyl-3-oxo-4-hexenoyl-CoA => 3-Methylcrotonyl-CoA. 5-Methyl-3-oxo-4-hexenoyl-CoA + CoA <=> 3-Methylcrotonyl-CoA + Acetyl-CoA (R08095, EC 2.3.1.16). Catalysed by acetyl-CoA acyltransferase: fadA, fadI.
* cis-2-Methyl-5-isopropylhexa-2,5-dienoyl-CoA => 3-Hydroxy-2,6-dimethyl-5-methylene-heptanoyl-CoA. cis-2-Methyl-5-isopropylhexa-2,5-dienoyl-CoA + H2O <=> 3-Hydroxy-2,6-dimethyl-5-methylene-heptanoyl-CoA (R06411, EC 4.2.1.17). Catalysed by 3-hydroxyacyl-CoA dehydrogenase / enoyl-CoA hydratase / 3-hydroxybutyryl-CoA epimerase: fadJ; 3-hydroxyacyl-CoA dehydrogenase / enoyl-CoA hydratase / 3-hydroxybutyryl-CoA epimerase / enoyl-CoA isomerase: fadB.
* trans-2-Methyl-5-isopropylhexa-2,5-dienoyl-CoA => 3-Hydroxy-2,6-dimethyl-5-methylene-heptanoyl-CoA. trans-2-Methyl-5-isopropylhexa-2,5-dienoyl-CoA + H2O <=> 3-Hydroxy-2,6-dimethyl-5-methylene-heptanoyl-CoA (R06412, EC 4.2.1.17). Catalysed by 3-hydroxyacyl-CoA dehydrogenase / enoyl-CoA hydratase / 3-hydroxybutyryl-CoA epimerase: fadJ; 3-hydroxyacyl-CoA dehydrogenase / enoyl-CoA hydratase / 3-hydroxybutyryl-CoA epimerase / enoyl-CoA isomerase: fadB.
